A KEGG organism pathway
Organism: Desulfosarcina alkanivorans (Prokaryotes > Bacteria > Thermodesulfobacteriota > Desulfosarcina)
Derived from the reference map by orthology, which does not show that the pathway is active here.
Only part of this genome's gene assignments is listed here. (part 1 of 8)

## Reaction sequence 1
1. Acetyl-[acyl-carrier protein] + Malonyl-[acyl-carrier protein] <=> Acetoacetyl-[acp]. Acetyl-[acyl-carrier protein] + Malonyl-[acyl-carrier protein] <=> Acetoacetyl-[acp] + CO2 + Acyl-carrier protein (R04355, EC 2.3.1.179). Catalysed by 3-oxoacyl-[acyl-carrier-protein] synthase II: fabF-2 (DSCA_30410).
2. Acetoacetyl-[acp] <=> (3R)-3-Hydroxybutanoyl-[acyl-carrier protein]. (3R)-3-Hydroxybutanoyl-[acyl-carrier protein] + NADP+ <=> Acetoacetyl-[acp] + NADPH + H+ (R04533, EC 1.1.1.100). Catalysed by 3-oxoacyl-[acyl-carrier protein] reductase: DSCA_04410, fabG_1 (DSCA_13370), yxbG (DSCA_20920), DSCA_30390, fabG_2 (DSCA_37230), DSCA_37810, DSCA_40580, DSCA_45910, fabG_3 (DSCA_54180), fabG_4 (DSCA_54260).
3. (3R)-3-Hydroxybutanoyl-[acyl-carrier protein] <=> But-2-enoyl-[acyl-carrier protein]. (3R)-3-Hydroxybutanoyl-[acyl-carrier protein] <=> But-2-enoyl-[acyl-carrier protein] + H2O (R04428, EC 4.2.1.59). Catalysed by 3-hydroxyacyl-[acyl-carrier-protein] dehydratase: fabZ (DSCA_04110).
4. But-2-enoyl-[acyl-carrier protein] <=> Butyryl-[acp]. Butyryl-[acp] + NAD+ <=> But-2-enoyl-[acyl-carrier protein] + NADH + H+ (R04429, EC 1.3.1.9). Catalysed by enoyl-[acyl-carrier protein] reductase II: DSCA_00210.
5. Butyryl-[acp] + Malonyl-[acyl-carrier protein] <=> 3-Oxohexanoyl-[acp]. Butyryl-[acp] + Malonyl-[acyl-carrier protein] <=> 3-Oxohexanoyl-[acp] + CO2 + Acyl-carrier protein (R04952, EC 2.3.1.179). Catalysed by 3-oxoacyl-[acyl-carrier-protein] synthase II: fabF-2.
6. 3-Oxohexanoyl-[acp] <=> (3R)-3-Hydroxyhexanoyl-[acyl-carrier protein]. (3R)-3-Hydroxyhexanoyl-[acyl-carrier protein] + NADP+ <=> 3-Oxohexanoyl-[acp] + NADPH + H+ (R04953, EC 1.1.1.100). Catalysed by 3-oxoacyl-[acyl-carrier protein] reductase: DSCA_04410, fabG_1, yxbG, DSCA_30390, fabG_2, DSCA_37810, DSCA_40580, DSCA_45910, fabG_3, fabG_4.
7. (3R)-3-Hydroxyhexanoyl-[acyl-carrier protein] <=> trans-Hex-2-enoyl-[acp]. (3R)-3-Hydroxyhexanoyl-[acyl-carrier protein] <=> trans-Hex-2-enoyl-[acp] + H2O (R04954, EC 4.2.1.59). Catalysed by 3-hydroxyacyl-[acyl-carrier-protein] dehydratase: fabZ.
8. trans-Hex-2-enoyl-[acp] <=> Hexanoyl-[acp]. Hexanoyl-[acp] + NAD+ <=> trans-Hex-2-enoyl-[acp] + NADH + H+ (R04955, EC 1.3.1.9). Catalysed by enoyl-[acyl-carrier protein] reductase II: DSCA_00210.
9. Hexanoyl-[acp] + Malonyl-[acyl-carrier protein] <=> 3-Oxooctanoyl-[acp]. Hexanoyl-[acp] + Malonyl-[acyl-carrier protein] <=> 3-Oxooctanoyl-[acp] + CO2 + Acyl-carrier protein (R04957, EC 2.3.1.179). Catalysed by 3-oxoacyl-[acyl-carrier-protein] synthase II: fabF-2.
10. 3-Oxooctanoyl-[acp] <=> (3R)-3-Hydroxyoctanoyl-[acyl-carrier protein]. (3R)-3-Hydroxyoctanoyl-[acyl-carrier protein] + NADP+ <=> 3-Oxooctanoyl-[acp] + NADPH + H+ (R04536, EC 1.1.1.100). Catalysed by 3-oxoacyl-[acyl-carrier protein] reductase: DSCA_04410, fabG_1, yxbG, DSCA_30390, fabG_2, DSCA_37810, DSCA_40580, DSCA_45910, fabG_3, fabG_4.
11. (3R)-3-Hydroxyoctanoyl-[acyl-carrier protein] <=> trans-Oct-2-enoyl-[acp]. (3R)-3-Hydroxyoctanoyl-[acyl-carrier protein] <=> trans-Oct-2-enoyl-[acp] + H2O (R04537, EC 4.2.1.59). Catalysed by 3-hydroxyacyl-[acyl-carrier-protein] dehydratase: fabZ.
12. trans-Oct-2-enoyl-[acp] <=> Octanoyl-[acp]. Octanoyl-[acp] + NAD+ <=> trans-Oct-2-enoyl-[acp] + NADH + H+ (R04958, EC 1.3.1.9). Catalysed by enoyl-[acyl-carrier protein] reductase II: DSCA_00210.
13. Octanoyl-[acp] + Malonyl-[acyl-carrier protein] <=> 3-Oxodecanoyl-[acp]. Octanoyl-[acp] + Malonyl-[acyl-carrier protein] <=> 3-Oxodecanoyl-[acp] + CO2 + Acyl-carrier protein (R04960, EC 2.3.1.179). Catalysed by 3-oxoacyl-[acyl-carrier-protein] synthase II: fabF-2.
14. 3-Oxodecanoyl-[acp] <=> (3R)-3-Hydroxydecanoyl-[acyl-carrier protein]. (3R)-3-Hydroxydecanoyl-[acyl-carrier protein] + NADP+ <=> 3-Oxodecanoyl-[acp] + NADPH (R04534, EC 1.1.1.100). Catalysed by 3-oxoacyl-[acyl-carrier protein] reductase: DSCA_04410, fabG_1, yxbG, DSCA_30390, fabG_2, DSCA_37810, DSCA_40580, DSCA_45910, fabG_3, fabG_4.
15. (3R)-3-Hydroxydecanoyl-[acyl-carrier protein] <=> trans-Dec-2-enoyl-[acp]. (3R)-3-Hydroxydecanoyl-[acyl-carrier protein] <=> trans-Dec-2-enoyl-[acp] + H2O (R04535, EC 4.2.1.59). Catalysed by 3-hydroxyacyl-[acyl-carrier-protein] dehydratase: fabZ.
16. trans-Dec-2-enoyl-[acp] <=> Decanoyl-[acp]. Decanoyl-[acp] + NAD+ <=> trans-Dec-2-enoyl-[acp] + NADH + H+ (R04961, EC 1.3.1.9). Catalysed by enoyl-[acyl-carrier protein] reductase II: DSCA_00210.
17. Decanoyl-[acp] + Malonyl-[acyl-carrier protein] <=> 3-Oxododecanoyl-[acp]. Decanoyl-[acp] + Malonyl-[acyl-carrier protein] <=> 3-Oxododecanoyl-[acp] + CO2 + Acyl-carrier protein (R04963, EC 2.3.1.179). Catalysed by 3-oxoacyl-[acyl-carrier-protein] synthase II: fabF-2.
18. 3-Oxododecanoyl-[acp] <=> (3R)-3-Hydroxydodecanoyl-[acyl-carrier protein]. (3R)-3-Hydroxydodecanoyl-[acyl-carrier protein] + NADP+ <=> 3-Oxododecanoyl-[acp] + NADPH + H+ (R04964, EC 1.1.1.100). Catalysed by 3-oxoacyl-[acyl-carrier protein] reductase: DSCA_04410, fabG_1, yxbG, DSCA_30390, fabG_2, DSCA_37810, DSCA_40580, DSCA_45910, fabG_3, fabG_4.
19. (3R)-3-Hydroxydodecanoyl-[acyl-carrier protein] <=> trans-Dodec-2-enoyl-[acp]. (3R)-3-Hydroxydodecanoyl-[acyl-carrier protein] <=> trans-Dodec-2-enoyl-[acp] + H2O (R04965, EC 4.2.1.59). Catalysed by 3-hydroxyacyl-[acyl-carrier-protein] dehydratase: fabZ.
20. trans-Dodec-2-enoyl-[acp] <=> Dodecanoyl-[acyl-carrier protein]. Dodecanoyl-[acyl-carrier protein] + NAD+ <=> trans-Dodec-2-enoyl-[acp] + NADH + H+ (R04724, EC 1.3.1.9). Catalysed by enoyl-[acyl-carrier protein] reductase II: DSCA_00210.
21. Dodecanoyl-[acyl-carrier protein] + Malonyl-[acyl-carrier protein] <=> 3-Oxotetradecanoyl-[acp]. Dodecanoyl-[acyl-carrier protein] + Malonyl-[acyl-carrier protein] <=> 3-Oxotetradecanoyl-[acp] + CO2 + Acyl-carrier protein (R04726, EC 2.3.1.179). Catalysed by 3-oxoacyl-[acyl-carrier-protein] synthase II: fabF-2.
22. 3-Oxotetradecanoyl-[acp] <=> (3R)-3-Hydroxytetradecanoyl-[acyl-carrier protein]. (3R)-3-Hydroxytetradecanoyl-[acyl-carrier protein] + NADP+ <=> 3-Oxotetradecanoyl-[acp] + NADPH + H+ (R04566, EC 1.1.1.100). Catalysed by 3-oxoacyl-[acyl-carrier protein] reductase: DSCA_04410, fabG_1, yxbG, DSCA_30390, fabG_2, DSCA_37810, DSCA_40580, DSCA_45910, fabG_3, fabG_4.
23. (3R)-3-Hydroxytetradecanoyl-[acyl-carrier protein] <=> trans-Tetradec-2-enoyl-[acp]. (3R)-3-Hydroxytetradecanoyl-[acyl-carrier protein] <=> trans-Tetradec-2-enoyl-[acp] + H2O (R04568, EC 4.2.1.59). Catalysed by 3-hydroxyacyl-[acyl-carrier-protein] dehydratase: fabZ.
24. trans-Tetradec-2-enoyl-[acp] <=> Tetradecanoyl-[acp]. Tetradecanoyl-[acp] + NAD+ <=> trans-Tetradec-2-enoyl-[acp] + NADH + H+ (R04966, EC 1.3.1.9). Catalysed by enoyl-[acyl-carrier protein] reductase II: DSCA_00210.
25. Tetradecanoyl-[acp] + Malonyl-[acyl-carrier protein] <=> 3-Oxohexadecanoyl-[acp]. Tetradecanoyl-[acp] + Malonyl-[acyl-carrier protein] <=> 3-Oxohexadecanoyl-[acp] + CO2 + Acyl-carrier protein (R04968, EC 2.3.1.179). Catalysed by 3-oxoacyl-[acyl-carrier-protein] synthase II: fabF-2.
26. 3-Oxohexadecanoyl-[acp] <=> (3R)-3-Hydroxypalmitoyl-[acyl-carrier protein]. (3R)-3-Hydroxypalmitoyl-[acyl-carrier protein] + NADP+ <=> 3-Oxohexadecanoyl-[acp] + NADPH + H+ (R04543, EC 1.1.1.100). Catalysed by 3-oxoacyl-[acyl-carrier protein] reductase: DSCA_04410, fabG_1, yxbG, DSCA_30390, fabG_2, DSCA_37810, DSCA_40580, DSCA_45910, fabG_3, fabG_4.
27. (3R)-3-Hydroxypalmitoyl-[acyl-carrier protein] <=> trans-Hexadec-2-enoyl-[acp]. (3R)-3-Hydroxypalmitoyl-[acyl-carrier protein] <=> trans-Hexadec-2-enoyl-[acp] + H2O (R04544, EC 4.2.1.59). Catalysed by 3-hydroxyacyl-[acyl-carrier-protein] dehydratase: fabZ.
28. trans-Hexadec-2-enoyl-[acp] <=> Hexadecanoyl-[acp]. Hexadecanoyl-[acp] + NAD+ <=> trans-Hexadec-2-enoyl-[acp] + NADH + H+ (R04969, EC 1.3.1.9). Catalysed by enoyl-[acyl-carrier protein] reductase II: DSCA_00210.

## Reaction sequence 2
1. Palmitoyl-CoA <=> trans-Hexadec-2-enoyl-CoA. Palmitoyl-CoA + FAD <=> trans-Hexadec-2-enoyl-CoA + FADH2 (R01279, EC 1.3.8.7). Catalysed by acyl-CoA dehydrogenase: DSCA_18160, caiA (DSCA_19250), DSCA_27980, DSCA_36910, DSCA_37200, DSCA_37380, DSCA_37440, DSCA_47970, DSCA_58830.
2. trans-Hexadec-2-enoyl-CoA <=> (S)-3-Hydroxyhexadecanoyl-CoA. (S)-3-Hydroxyhexadecanoyl-CoA <=> trans-Hexadec-2-enoyl-CoA + H2O (R04738, EC 4.2.1.17). Catalysed by 3-hydroxyacyl-CoA dehydrogenase / enoyl-CoA hydratase / 3-hydroxybutyryl-CoA epimerase: DSCA_19760.
3. (S)-3-Hydroxyhexadecanoyl-CoA <=> 3-Oxopalmitoyl-CoA. (S)-3-Hydroxyhexadecanoyl-CoA + NAD+ <=> 3-Oxopalmitoyl-CoA + NADH + H+ (R04737, EC 1.1.1.35). Catalysed by 3-hydroxyacyl-CoA dehydrogenase / enoyl-CoA hydratase / 3-hydroxybutyryl-CoA epimerase: DSCA_19760; 3-hydroxyacyl-CoA dehydrogenase: DSCA_44640.
4. 3-Oxopalmitoyl-CoA <=> Tetradecanoyl-CoA + Acetyl-CoA. Tetradecanoyl-CoA + Acetyl-CoA <=> CoA + 3-Oxopalmitoyl-CoA (R03991, EC 2.3.1.16). Catalysed by acetyl-CoA acyltransferase: DSCA_13510, DSCA_44650.
5. Tetradecanoyl-CoA <=> trans-Tetradec-2-enoyl-CoA. Tetradecanoyl-CoA + FAD <=> trans-Tetradec-2-enoyl-CoA + FADH2 (R03990, EC 1.3.8.7). Catalysed by acyl-CoA dehydrogenase: DSCA_18160, caiA, DSCA_27980, DSCA_36910, DSCA_37200, DSCA_37380, DSCA_37440, DSCA_47970, DSCA_58830.
6. trans-Tetradec-2-enoyl-CoA <=> (S)-3-Hydroxytetradecanoyl-CoA. (S)-3-Hydroxytetradecanoyl-CoA <=> trans-Tetradec-2-enoyl-CoA + H2O (R04740, EC 4.2.1.17). Catalysed by 3-hydroxyacyl-CoA dehydrogenase / enoyl-CoA hydratase / 3-hydroxybutyryl-CoA epimerase: DSCA_19760.
7. (S)-3-Hydroxytetradecanoyl-CoA <=> 3-Oxotetradecanoyl-CoA. (S)-3-Hydroxytetradecanoyl-CoA + NAD+ <=> 3-Oxotetradecanoyl-CoA + NADH (R04739, EC 1.1.1.35). Catalysed by 3-hydroxyacyl-CoA dehydrogenase / enoyl-CoA hydratase / 3-hydroxybutyryl-CoA epimerase: DSCA_19760; 3-hydroxyacyl-CoA dehydrogenase: DSCA_44640.
8. 3-Oxotetradecanoyl-CoA <=> Lauroyl-CoA + Acetyl-CoA. Lauroyl-CoA + Acetyl-CoA <=> CoA + 3-Oxotetradecanoyl-CoA (R03858, EC 2.3.1.16). Catalysed by acetyl-CoA acyltransferase: DSCA_13510, DSCA_44650.
9. Lauroyl-CoA <=> 2-trans-Dodecenoyl-CoA. Lauroyl-CoA + FAD <=> 2-trans-Dodecenoyl-CoA + FADH2 (R03857, EC 1.3.8.7). Catalysed by acyl-CoA dehydrogenase: DSCA_18160, caiA, DSCA_27980, DSCA_36910, DSCA_37200, DSCA_37380, DSCA_37440, DSCA_47970, DSCA_58830.
10. 2-trans-Dodecenoyl-CoA <=> (S)-3-Hydroxydodecanoyl-CoA. (S)-3-Hydroxydodecanoyl-CoA <=> 2-trans-Dodecenoyl-CoA + H2O (R04170, EC 4.2.1.17). Catalysed by 3-hydroxyacyl-CoA dehydrogenase / enoyl-CoA hydratase / 3-hydroxybutyryl-CoA epimerase: DSCA_19760.
11. (S)-3-Hydroxydodecanoyl-CoA <=> 3-Oxododecanoyl-CoA. (S)-3-Hydroxydodecanoyl-CoA + NAD+ <=> 3-Oxododecanoyl-CoA + NADH + H+ (R04741, EC 1.1.1.35). Catalysed by 3-hydroxyacyl-CoA dehydrogenase / enoyl-CoA hydratase / 3-hydroxybutyryl-CoA epimerase: DSCA_19760; 3-hydroxyacyl-CoA dehydrogenase: DSCA_44640.
12. 3-Oxododecanoyl-CoA <=> Decanoyl-CoA + Acetyl-CoA. Decanoyl-CoA + Acetyl-CoA <=> CoA + 3-Oxododecanoyl-CoA (R04742, EC 2.3.1.16). Catalysed by acetyl-CoA acyltransferase: DSCA_13510, DSCA_44650.
13. Decanoyl-CoA <=> trans-Dec-2-enoyl-CoA. Decanoyl-CoA + FAD <=> trans-Dec-2-enoyl-CoA + FADH2 (R04754, EC 1.3.8.7). Catalysed by acyl-CoA dehydrogenase: DSCA_18160, caiA, DSCA_27980, DSCA_36910, DSCA_37200, DSCA_37380, DSCA_37440, DSCA_47970, DSCA_58830.
14. trans-Dec-2-enoyl-CoA <=> (S)-Hydroxydecanoyl-CoA. (S)-Hydroxydecanoyl-CoA <=> trans-Dec-2-enoyl-CoA + H2O (R04744, EC 4.2.1.17). Catalysed by 3-hydroxyacyl-CoA dehydrogenase / enoyl-CoA hydratase / 3-hydroxybutyryl-CoA epimerase: DSCA_19760.
15. (S)-Hydroxydecanoyl-CoA <=> 3-Oxodecanoyl-CoA. (S)-Hydroxydecanoyl-CoA + NAD+ <=> 3-Oxodecanoyl-CoA + NADH + H+ (R04743, EC 1.1.1.35). Catalysed by 3-hydroxyacyl-CoA dehydrogenase: DSCA_44640.
16. 3-Oxodecanoyl-CoA <=> Octanoyl-CoA + Acetyl-CoA. Octanoyl-CoA + Acetyl-CoA <=> CoA + 3-Oxodecanoyl-CoA (R03778, EC 2.3.1.16). Catalysed by acetyl-CoA acyltransferase: DSCA_13510, DSCA_44650.
17. Octanoyl-CoA <=> trans-Oct-2-enoyl-CoA. Octanoyl-CoA + FAD <=> trans-Oct-2-enoyl-CoA + FADH2 (R03777, EC 1.3.8.7). Catalysed by acyl-CoA dehydrogenase: DSCA_18160, caiA, DSCA_27980, DSCA_36910, DSCA_37200, DSCA_37380, DSCA_37440, DSCA_47970, DSCA_58830.
18. trans-Oct-2-enoyl-CoA <=> (S)-3-Hydroxyoctanoyl-CoA. (S)-3-Hydroxyoctanoyl-CoA <=> trans-Oct-2-enoyl-CoA + H2O (R04746, EC 4.2.1.17). Catalysed by 3-hydroxyacyl-CoA dehydrogenase / enoyl-CoA hydratase / 3-hydroxybutyryl-CoA epimerase: DSCA_19760.
19. (S)-3-Hydroxyoctanoyl-CoA <=> 3-Oxooctanoyl-CoA. (S)-3-Hydroxyoctanoyl-CoA + NAD+ <=> 3-Oxooctanoyl-CoA + NADH + H+ (R04745, EC 1.1.1.35). Catalysed by 3-hydroxyacyl-CoA dehydrogenase / enoyl-CoA hydratase / 3-hydroxybutyryl-CoA epimerase: DSCA_19760; 3-hydroxyacyl-CoA dehydrogenase: DSCA_44640.
20. 3-Oxooctanoyl-CoA <=> Hexanoyl-CoA + Acetyl-CoA. Hexanoyl-CoA + Acetyl-CoA <=> CoA + 3-Oxooctanoyl-CoA (R04747, EC 2.3.1.16). Catalysed by acetyl-CoA acyltransferase: DSCA_13510, DSCA_44650.
21. Hexanoyl-CoA <=> trans-Hex-2-enoyl-CoA. Hexanoyl-CoA + FAD <=> trans-Hex-2-enoyl-CoA + FADH2 (R04751, EC 1.3.8.1, 1.3.8.7). Catalysed by butyryl-CoA dehydrogenase: DSCA_10220, DSCA_15010, DSCA_30380, bcd (DSCA_33670), DSCA_37760; acyl-CoA dehydrogenase: DSCA_18160, caiA, DSCA_27980, DSCA_36910, DSCA_37200, DSCA_37380, DSCA_37440, DSCA_47970, DSCA_58830.
22. trans-Hex-2-enoyl-CoA <=> (S)-Hydroxyhexanoyl-CoA. (S)-Hydroxyhexanoyl-CoA <=> trans-Hex-2-enoyl-CoA + H2O (R04749, EC 4.2.1.17). Catalysed by 3-hydroxyacyl-CoA dehydrogenase / enoyl-CoA hydratase / 3-hydroxybutyryl-CoA epimerase: DSCA_19760.
23. (S)-Hydroxyhexanoyl-CoA <=> 3-Oxohexanoyl-CoA. (S)-Hydroxyhexanoyl-CoA + NAD+ <=> 3-Oxohexanoyl-CoA + NADH + H+ (R04748, EC 1.1.1.35). Catalysed by 3-hydroxyacyl-CoA dehydrogenase / enoyl-CoA hydratase / 3-hydroxybutyryl-CoA epimerase: DSCA_19760; 3-hydroxyacyl-CoA dehydrogenase: DSCA_44640.
24. 3-Oxohexanoyl-CoA <=> Butanoyl-CoA + Acetyl-CoA. Acetyl-CoA + Butanoyl-CoA <=> CoA + 3-Oxohexanoyl-CoA (R01177, EC 2.3.1.16, 2.3.1.9). Catalysed by acetyl-CoA C-acetyltransferase: DSCA_13380, DSCA_16250, DSCA_16260, DSCA_19450, DSCA_19750, DSCA_19820, DSCA_33640, DSCA_37220, DSCA_37470, DSCA_37560, DSCA_37850, thlA (DSCA_47870), DSCA_47930, DSCA_47940, DSCA_54230, DSCA_61990; acetyl-CoA acyltransferase: DSCA_13510, DSCA_44650.
25. Butanoyl-CoA <=> Crotonoyl-CoA. Butanoyl-CoA + FAD <=> FADH2 + Crotonoyl-CoA (R01175, EC 1.3.8.1, 1.3.8.7). Catalysed by butyryl-CoA dehydrogenase: DSCA_10220, DSCA_15010, DSCA_30380, bcd, DSCA_37760; acyl-CoA dehydrogenase: DSCA_18160, caiA, DSCA_27980, DSCA_36910, DSCA_37200, DSCA_37380, DSCA_37440, DSCA_47970, DSCA_58830.
26. Crotonoyl-CoA <=> (S)-3-Hydroxybutanoyl-CoA. (S)-3-Hydroxybutanoyl-CoA <=> Crotonoyl-CoA + H2O (R03026, EC 4.2.1.150, 4.2.1.17). Catalysed by short-chain-enoyl-CoA hydratase: DSCA_10890, DSCA_37000, DSCA_37320, DSCA_37570, crt_1 (DSCA_37860), yngF_2 (DSCA_44220), crt_2 (DSCA_47140); 3-hydroxyacyl-CoA dehydrogenase / enoyl-CoA hydratase / 3-hydroxybutyryl-CoA epimerase: DSCA_19760.
27. (S)-3-Hydroxybutanoyl-CoA <=> Acetoacetyl-CoA. (S)-3-Hydroxybutanoyl-CoA + NAD+ <=> Acetoacetyl-CoA + NADH + H+ (R01975, EC 1.1.1.35). Catalysed by 3-hydroxyacyl-CoA dehydrogenase / enoyl-CoA hydratase / 3-hydroxybutyryl-CoA epimerase: DSCA_19760; 3-hydroxyacyl-CoA dehydrogenase: DSCA_44640.
28. Acetoacetyl-CoA <=> Acetyl-CoA. 2 Acetyl-CoA <=> CoA + Acetoacetyl-CoA (R00238, EC 2.3.1.16, 2.3.1.9). Catalysed by acetyl-CoA C-acetyltransferase: DSCA_13380, DSCA_16250, DSCA_16260, DSCA_19450, DSCA_19750, DSCA_19820, DSCA_33640, DSCA_37220, DSCA_37470, DSCA_37560, DSCA_37850, thlA, DSCA_47930, DSCA_47940, DSCA_54230, DSCA_61990; acetyl-CoA acyltransferase: DSCA_13510, DSCA_44650.

## Reaction sequence 3
1. Acetyl-CoA + Oxaloacetate <=> Citrate. Citrate + CoA <=> Acetyl-CoA + H2O + Oxaloacetate (R00351, EC 2.3.3.1, 2.3.3.5). Catalysed by citrate synthase: DSCA_28240, gltA (DSCA_55690).
2. Citrate <=> Isocitrate. Citrate <=> cis-Aconitate + H2O (R01325, EC 4.2.1.3). Catalysed by aconitate hydratase: acoA (DSCA_07410). Then: Isocitrate <=> cis-Aconitate + H2O (R01900, EC 4.2.1.3). Catalysed by aconitate hydratase: acoA. Alternatively: Citrate <=> Isocitrate (R01324, EC 4.2.1.3). Catalysed by aconitate hydratase: acoA.
3. Isocitrate <=> 2-Oxoglutarate. Isocitrate + NADP+ <=> Oxalosuccinate + NADPH + H+ (R01899, EC 1.1.1.42). Catalysed by isocitrate dehydrogenase: citC (DSCA_65030). Then: Oxalosuccinate <=> 2-Oxoglutarate + CO2 (R00268, EC 1.1.1.42). Catalysed by isocitrate dehydrogenase: citC. Alternatively: Isocitrate + NADP+ <=> 2-Oxoglutarate + CO2 + NADPH + H+ (R00267, EC 1.1.1.42). Catalysed by isocitrate dehydrogenase: citC.
4. 2-Oxoglutarate + Enzyme N6-(lipoyl)lysine => [Dihydrolipoyllysine-residue succinyltransferase] S-succinyldihydrolipoyllysine. 2-Oxoglutarate + Thiamin diphosphate <=> 3-Carboxy-1-hydroxypropyl-ThPP + CO2 (R00621, EC 1.2.4.2). Catalysed by 2-oxoglutarate dehydrogenase E1 component: sucA (DSCA_29720). Then: 3-Carboxy-1-hydroxypropyl-ThPP + Enzyme N6-(lipoyl)lysine <=> [Dihydrolipoyllysine-residue succinyltransferase] S-succinyldihydrolipoyllysine + Thiamin diphosphate (R03316, EC 1.2.4.2). Catalysed by 2-oxoglutarate dehydrogenase E1 component: sucA. Alternatively: 2-Oxoglutarate + Enzyme N6-(lipoyl)lysine <=> [Dihydrolipoyllysine-residue succinyltransferase] S-succinyldihydrolipoyllysine + CO2 (R01700, EC 1.2.4.2). Catalysed by 2-oxoglutarate dehydrogenase E1 component: sucA.
5. [Dihydrolipoyllysine-residue succinyltransferase] S-succinyldihydrolipoyllysine => Succinyl-CoA + Enzyme N6-(dihydrolipoyl)lysine. Succinyl-CoA + Enzyme N6-(dihydrolipoyl)lysine <=> CoA + [Dihydrolipoyllysine-residue succinyltransferase] S-succinyldihydrolipoyllysine (R02570, EC 2.3.1.61). Catalysed by 2-oxoglutarate dehydrogenase E2 component (dihydrolipoamide succinyltransferase): DSCA_29710.
6. Enzyme N6-(dihydrolipoyl)lysine <=> Enzyme N6-(lipoyl)lysine. Enzyme N6-(dihydrolipoyl)lysine + NAD+ <=> Enzyme N6-(lipoyl)lysine + NADH + H+ (R07618, EC 1.8.1.4). Catalysed by dihydrolipoyl dehydrogenase: lpdA-1 (DSCA_29700), DSCA_34570, lpdA (DSCA_42790).
- Alternative to steps 4-5: 2-Oxoglutarate <=> Succinyl-CoA. 2 Reduced ferredoxin + Succinyl-CoA + CO2 + 2 H+ <=> 2 Oxidized ferredoxin + 2-Oxoglutarate + CoA (R01197, EC 1.2.7.11, 1.2.7.3). Catalysed by 2-oxoglutarate/2-oxoacid ferredoxin oxidoreductase subunit alpha: DSCA_04860, korA_1 (DSCA_23980), korA_2 (DSCA_24130), DSCA_32460, korA_3 (DSCA_62770); 2-oxoglutarate/2-oxoacid ferredoxin oxidoreductase subunit beta: DSCA_04870, korB_1 (DSCA_23970), korB_2 (DSCA_24120), DSCA_32450, korB_3 (DSCA_62780); 2-oxoglutarate ferredoxin oxidoreductase subunit delta: DSCA_04850, DSCA_23990, DSCA_24140, DSCA_62760; 2-oxoglutarate ferredoxin oxidoreductase subunit gamma: DSCA_04880, DSCA_23960, DSCA_24110, DSCA_62790.
7. Succinyl-CoA <=> Succinate. ATP + Succinate + CoA <=> ADP + Orthophosphate + Succinyl-CoA (R00405, EC 6.2.1.5). Catalysed by succinyl-CoA synthetase alpha subunit: sucD (DSCA_35640); succinyl-CoA synthetase beta subunit: sucC (DSCA_35630).
8. Succinate <=> Fumarate. Quinone + Succinate <=> Hydroquinone + Fumarate (R02164, EC 1.3.5.1). Catalysed by succinate dehydrogenase flavoprotein subunit: DSCA_58790, sdhA (DSCA_63520); succinate dehydrogenase iron-sulfur subunit: DSCA_58800, DSCA_63510; succinate dehydrogenase cytochrome b subunit: frdC (DSCA_63530).
9. Fumarate <=> (S)-Malate. (S)-Malate <=> Fumarate + H2O (R01082, EC 4.2.1.2). Catalysed by fumarate hydratase, class I: DSCA_52520.
10. (S)-Malate <=> Oxaloacetate. (S)-Malate + NAD+ <=> Oxaloacetate + NADH + H+ (R00342, EC 1.1.1.37). Catalysed by malate dehydrogenase: mdh (DSCA_09330).

## Reaction sequence 4
1. Pyruvate <=> (S)-2-Acetolactate. (S)-2-Acetolactate + CO2 <=> 2 Pyruvate (R00226, EC 2.2.1.6). Catalysed by acetolactate synthase I/II/III large subunit: ilvB-2 (DSCA_14050), DSCA_20910, DSCA_49470; acetolactate synthase I/III small subunit: DSCA_06370, ilvH_1 (DSCA_14060), ilvH_2 (DSCA_49480).
2. (S)-2-Acetolactate <=> 3-Hydroxy-3-methyl-2-oxobutanoic acid (R05071, EC 1.1.1.86). Catalysed by ketol-acid reductoisomerase: DSCA_14070.
3. 3-Hydroxy-3-methyl-2-oxobutanoic acid => (R)-2,3-Dihydroxy-3-methylbutanoate. (R)-2,3-Dihydroxy-3-methylbutanoate + NADP+ <=> 3-Hydroxy-3-methyl-2-oxobutanoic acid + NADPH + H+ (R04440, EC 1.1.1.86). Catalysed by ketol-acid reductoisomerase: DSCA_14070.
- Alternative to steps 2-3: (S)-2-Acetolactate => (R)-2,3-Dihydroxy-3-methylbutanoate. (R)-2,3-Dihydroxy-3-methylbutanoate + NADP+ <=> (S)-2-Acetolactate + NADPH + H+ (R04439, EC 1.1.1.86). Catalysed by ketol-acid reductoisomerase: DSCA_14070.
4. (R)-2,3-Dihydroxy-3-methylbutanoate <=> 3-Methyl-2-oxobutanoic acid. (R)-2,3-Dihydroxy-3-methylbutanoate <=> 3-Methyl-2-oxobutanoic acid + H2O (R04441, EC 4.2.1.9). Catalysed by dihydroxy-acid dehydratase: ilvD_1 (DSCA_14040), ilvD_2 (DSCA_49490).
5. 3-Methyl-2-oxobutanoic acid <=> L-Valine. L-Valine + 2-Oxoglutarate <=> 3-Methyl-2-oxobutanoic acid + L-Glutamate (R01214, EC 2.6.1.42). Catalysed by branched-chain amino acid aminotransferase: DSCA_22010, ilvK (DSCA_40710).
6. New starting compound: 2-Oxobutanoate <=> (S)-2-Aceto-2-hydroxybutanoate. Pyruvate + 2-Oxobutanoate <=> (S)-2-Aceto-2-hydroxybutanoate + CO2 (R08648, EC 2.2.1.6). Catalysed by acetolactate synthase I/II/III large subunit: ilvB-2, DSCA_20910, DSCA_49470; acetolactate synthase I/III small subunit: DSCA_06370, ilvH_1, ilvH_2.
7. (S)-2-Aceto-2-hydroxybutanoate <=> (R)-3-Hydroxy-3-methyl-2-oxopentanoate (R05069, EC 1.1.1.86). Catalysed by ketol-acid reductoisomerase: DSCA_14070.
8. (R)-3-Hydroxy-3-methyl-2-oxopentanoate => (R)-2,3-Dihydroxy-3-methylpentanoate. (R)-2,3-Dihydroxy-3-methylpentanoate + NADP+ <=> (R)-3-Hydroxy-3-methyl-2-oxopentanoate + NADPH + H+ (R05068, EC 1.1.1.86). Catalysed by ketol-acid reductoisomerase: DSCA_14070.
9. (R)-2,3-Dihydroxy-3-methylpentanoate <=> (S)-3-Methyl-2-oxopentanoic acid. (R)-2,3-Dihydroxy-3-methylpentanoate <=> (S)-3-Methyl-2-oxopentanoic acid + H2O (R05070, EC 4.2.1.9). Catalysed by dihydroxy-acid dehydratase: ilvD_1, ilvD_2.
10. (S)-3-Methyl-2-oxopentanoic acid <=> L-Isoleucine. L-Isoleucine + 2-Oxoglutarate <=> (S)-3-Methyl-2-oxopentanoic acid + L-Glutamate (R02199, EC 2.6.1.42). Catalysed by branched-chain amino acid aminotransferase: DSCA_22010, ilvK.

## Reaction sequence 5
1. 5-Phospho-alpha-D-ribose 1-diphosphate <=> 1-(5-Phospho-D-ribosyl)-ATP. 1-(5-Phospho-D-ribosyl)-ATP + Diphosphate <=> ATP + 5-Phospho-alpha-D-ribose 1-diphosphate (R01071, EC 2.4.2.17). Catalysed by ATP phosphoribosyltransferase: hisG_1 (DSCA_41490), hisG_2 (DSCA_51570).
2. 1-(5-Phospho-D-ribosyl)-ATP <=> Phosphoribosyl-AMP. 1-(5-Phospho-D-ribosyl)-ATP + H2O <=> Phosphoribosyl-AMP + Diphosphate (R04035, EC 3.6.1.31). Catalysed by phosphoribosyl-ATP pyrophosphohydrolase: hisE (DSCA_51560).
3. Phosphoribosyl-AMP <=> 5-(5-Phospho-D-ribosylaminoformimino)-1-(5-phosphoribosyl)-imidazole-4-carboxamide. Phosphoribosyl-AMP + H2O <=> 5-(5-Phospho-D-ribosylaminoformimino)-1-(5-phosphoribosyl)-imidazole-4-carboxamide (R04037, EC 3.5.4.19). Catalysed by phosphoribosyl-AMP cyclohydrolase: hisI (DSCA_41480).
4. 5-(5-Phospho-D-ribosylaminoformimino)-1-(5-phosphoribosyl)-imidazole-4-carboxamide <=> N-(5'-Phospho-D-1'-ribulosylformimino)-5-amino-1-(5''-phospho-D-ribosyl)-4-imidazolecarboxamide (R04640, EC 5.3.1.16). Catalysed by phosphoribosylformimino-5-aminoimidazole carboxamide ribotide isomerase: DSCA_01010.
5. N-(5'-Phospho-D-1'-ribulosylformimino)-5-amino-1-(5''-phospho-D-ribosyl)-4-imidazolecarboxamide <=> D-erythro-1-(Imidazol-4-yl)glycerol 3-phosphate. N-(5'-Phospho-D-1'-ribulosylformimino)-5-amino-1-(5''-phospho-D-ribosyl)-4-imidazolecarboxamide + L-Glutamine <=> D-erythro-1-(Imidazol-4-yl)glycerol 3-phosphate + 1-(5'-Phosphoribosyl)-5-amino-4-imidazolecarboxamide + L-Glutamate (R04558, EC 4.3.2.10). Catalysed by imidazole glycerol-phosphate synthase: DSCA_04360.
6. D-erythro-1-(Imidazol-4-yl)glycerol 3-phosphate <=> 3-(Imidazol-4-yl)-2-oxopropyl phosphate. D-erythro-1-(Imidazol-4-yl)glycerol 3-phosphate <=> 3-(Imidazol-4-yl)-2-oxopropyl phosphate + H2O (R03457, EC 4.2.1.19). Catalysed by imidazoleglycerol-phosphate dehydratase: hisB (DSCA_13950).
7. 3-(Imidazol-4-yl)-2-oxopropyl phosphate <=> L-Histidinol phosphate. L-Histidinol phosphate + 2-Oxoglutarate <=> 3-(Imidazol-4-yl)-2-oxopropyl phosphate + L-Glutamate (R03243, EC 2.6.1.9). Catalysed by histidinol-phosphate aminotransferase: hisC2 (DSCA_04890).
8. L-Histidinol phosphate <=> L-Histidinol. L-Histidinol phosphate + H2O <=> L-Histidinol + Orthophosphate (R03013, EC 3.1.3.15). Catalysed by histidinol-phosphatase (PHP family): hisK_1 (DSCA_15050), hisK_2 (DSCA_27850).
9. L-Histidinol <=> L-Histidinal. L-Histidinol + NAD+ <=> L-Histidinal + NADH + H+ (R03012, EC 1.1.1.23). Catalysed by histidinol dehydrogenase: hisD_2 (DSCA_58080).
10. L-Histidinal <=> L-Histidine. L-Histidinal + H2O + NAD+ <=> L-Histidine + NADH + H+ (R01163, EC 1.1.1.23). Catalysed by histidinol dehydrogenase: hisD_2.

## Reaction sequence 6
1. L-Aspartate <=> 4-Phospho-L-aspartate. ATP + L-Aspartate <=> ADP + 4-Phospho-L-aspartate (R00480, EC 2.7.2.4). Catalysed by aspartate kinase: DSCA_14920, ask (DSCA_58430); bifunctional aspartokinase / homoserine dehydrogenase 1: DSCA_08830.
2. 4-Phospho-L-aspartate <=> L-Aspartate 4-semialdehyde. L-Aspartate 4-semialdehyde + Orthophosphate + NADP+ <=> 4-Phospho-L-aspartate + NADPH + H+ (R02291, EC 1.2.1.11). Catalysed by aspartate-semialdehyde dehydrogenase: asd (DSCA_27100).
3. L-Aspartate 4-semialdehyde <=> (2S,4S)-4-Hydroxy-2,3,4,5-tetrahydrodipicolinate. L-Aspartate 4-semialdehyde + Pyruvate <=> (2S,4S)-4-Hydroxy-2,3,4,5-tetrahydrodipicolinate + H2O (R10147, EC 4.3.3.7). Catalysed by 4-hydroxy-tetrahydrodipicolinate synthase: dapA (DSCA_41790).
4. (2S,4S)-4-Hydroxy-2,3,4,5-tetrahydrodipicolinate <=> 2,3,4,5-Tetrahydrodipicolinate. 2,3,4,5-Tetrahydrodipicolinate + NAD+ + H2O <=> (2S,4S)-4-Hydroxy-2,3,4,5-tetrahydrodipicolinate + NADH + H+ (R04198, EC 1.17.1.8). Catalysed by 4-hydroxy-tetrahydrodipicolinate reductase: dapB (DSCA_04780). Alternatively: 2,3,4,5-Tetrahydrodipicolinate + NADP+ + H2O <=> (2S,4S)-4-Hydroxy-2,3,4,5-tetrahydrodipicolinate + NADPH + H+ (R04199, EC 1.17.1.8). Catalysed by 4-hydroxy-tetrahydrodipicolinate reductase: dapB.
5. 2,3,4,5-Tetrahydrodipicolinate <=> LL-2,6-Diaminoheptanedioate. LL-2,6-Diaminoheptanedioate + 2-Oxoglutarate <=> 2,3,4,5-Tetrahydrodipicolinate + L-Glutamate + H2O (R07613, EC 2.6.1.83). Catalysed by LL-diaminopimelate aminotransferase: DSCA_64090.
6. LL-2,6-Diaminoheptanedioate <=> meso-2,6-Diaminoheptanedioate (R02735, EC 5.1.1.7). Catalysed by diaminopimelate epimerase: dapF (DSCA_00940).
7. meso-2,6-Diaminoheptanedioate <=> L-Lysine. meso-2,6-Diaminoheptanedioate <=> L-Lysine + CO2 (R00451, EC 4.1.1.20). Catalysed by diaminopimelate decarboxylase: lysA-1 (DSCA_40070), lysA_1 (DSCA_59180), lysA_2 (DSCA_64080).

## Reaction sequence 7
1. CO2 <=> CO. CO + H2O + 2 Oxidized ferredoxin <=> CO2 + 2 Reduced ferredoxin + 2 H+ (R07157, EC 1.2.7.4). Catalysed by anaerobic carbon-monoxide dehydrogenase iron sulfur subunit: DSCA_24840; anaerobic carbon-monoxide dehydrogenase catalytic subunit: cooS_1 (DSCA_26710), cooS_2 (DSCA_27610), cooS_3 (DSCA_28100).
2. From the substrate of step 1: CO2 <=> Formate. Formate + NADP+ <=> CO2 + NADPH + H+ (R00134, EC 1.17.1.10). Catalysed by formate dehydrogenase (NADP+) alpha subunit: DSCA_49620, DSCA_51850; formate dehydrogenase (NADP+) beta subunit: DSCA_31580, DSCA_39350, DSCA_56540.
3. Formate + Tetrahydrofolate <=> 10-Formyltetrahydrofolate. Tetrahydrofolate + Formate + ATP <=> ADP + Orthophosphate + 10-Formyltetrahydrofolate (R00943, EC 6.3.4.3). Catalysed by formate--tetrahydrofolate ligase: fhs (DSCA_16740).
4. 10-Formyltetrahydrofolate <=> 5,10-Methenyltetrahydrofolate. 5,10-Methenyltetrahydrofolate + H2O <=> 10-Formyltetrahydrofolate + H+ (R01655, EC 3.5.4.9). Catalysed by methylenetetrahydrofolate dehydrogenase (NADP+) / methenyltetrahydrofolate cyclohydrolase: folD2 (DSCA_01170).
5. 5,10-Methenyltetrahydrofolate <=> 5,10-Methylenetetrahydrofolate. 5,10-Methylenetetrahydrofolate + NADP+ <=> 5,10-Methenyltetrahydrofolate + NADPH (R01220, EC 1.5.1.5). Catalysed by methylenetetrahydrofolate dehydrogenase (NADP+) / methenyltetrahydrofolate cyclohydrolase: folD2.
6. 5,10-Methylenetetrahydrofolate <=> 5-Methyltetrahydrofolate. 5-Methyltetrahydrofolate + NAD+ <=> 5,10-Methylenetetrahydrofolate + NADH + H+ (R07168, EC 1.5.1.54). Catalysed by methylenetetrahydrofolate reductase (NADH): DSCA_12720, DSCA_47540, DSCA_51890, DSCA_62700.
7. CO + 5-Methyltetrahydrofolate => Tetrahydrofolate + Acetyl-CoA. 5-Methyltetrahydrofolate + Co(I) corrinoid protein + H+ <=> Methyl-Co(III) corrinoid protein + Tetrahydrofolate (R02289, EC 2.1.1.258). Catalysed by 5-methyltetrahydrofolate corrinoid/iron sulfur protein methyltransferase: DSCA_20770, DSCA_26740, DSCA_44750, DSCA_55930, DSCA_62150. Then: Acetyl-CoA + Co(I) corrinoid protein + H+ <=> CO + Methyl-Co(III) corrinoid protein + CoA (R08433, EC 2.3.1.169). Catalysed by acetyl-CoA synthase: DSCA_26720. Alternatively: Tetrahydrofolate + Acetyl-CoA <=> 5-Methyltetrahydrofolate + CoA + CO (R10243, EC 2.1.1.258, 2.3.1.169). Catalysed by acetyl-CoA decarbonylase/synthase, CODH/ACS complex subunit delta: DSCA_26700; acetyl-CoA decarbonylase/synthase, CODH/ACS complex subunit gamma: DSCA_26730; acetyl-CoA synthase: DSCA_26720; 5-methyltetrahydrofolate corrinoid/iron sulfur protein methyltransferase: DSCA_20770, DSCA_26740, DSCA_44750, DSCA_55930, DSCA_62150.

## Reaction sequence 8
1. GTP <=> Formamidopyrimidine nucleoside triphosphate. GTP + H2O <=> Formamidopyrimidine nucleoside triphosphate (R00428, EC 3.5.4.16). Catalysed by GTP cyclohydrolase IB: folE2 (DSCA_05270).

The pathway described above: Metabolic pathways - Desulfosarcina alkanivorans
KEGG pathway dalk01100
Class: Pathway map
